One subsystem of Path2Models BMID000000140619, a genome-scale metabolic model of Bacillus cereus F837/76: 4 reactions and 18 genes.
The model assigns no subsystems; reactions are grouped by the KEGG pathway of their KEGG reaction, so a group may be only a fragment of its pathway. Arrows are two-way because the pipeline did not curate directions.

reaction | equation | compartment | EC | gene rule | PMID
5,10-Methylenetetrahydrofolate:glycine hydroxymethyltransferase | (6R)-5,10-methylenetetrahydrofolate + H2O + glycine <-> L-serine + (6S)-5,6,7,8-tetrahydrofolate | intracellular | 2.1.2.1 | bcf_26670 or bcf_21015 or MetaCyc_GHGC_5333_MONOMER or MetaCyc_GHGC_5334_MONOMER | -
Formamide amidohydrolase | formamide + H2O <-> NH4(+) + formate | intracellular | 3.5.1.49 | bcf_19570 or MetaCyc_GHGC_3914_MONOMER | -
L-aspartate:ammonia ligase (AMP-forming) | H(+) + diphosphate(3-) + AMP + L-asparagine zwitterion <-> NH4(+) + ATP + L-aspartate(1-) | intracellular | 6.3.1.1, 6.3.5.4 | bcf_08870 or bcf_05790 or bcf_07575 or bcf_08620 or bcf_11285 or bcf_15235 or MetaCyc_GHGC_1158_MONOMER or MetaCyc_GHGC_1724_MONOMER or MetaCyc_GHGC_1774_MONOMER or MetaCyc_GHGC_2257_MONOMER | -
L-Asparagine amidohydrolase | NH4(+) + L-aspartate(1-) <-> L-asparagine zwitterion + H2O | intracellular | 3.5.1.1, 3.5.1.38, 3.5.5.4 | bcf_07575 or bcf_15235 or bcf_05790 or bcf_08620 or bcf_08870 or bcf_11285 or MetaCyc_GHGC_1515_MONOMER or MetaCyc_GHGC_3047_MONOMER | -

Genes: bcf_08870, bcf_05790, bcf_07575, bcf_08620, bcf_11285, bcf_15235, MetaCyc_GHGC_1158_MONOMER, MetaCyc_GHGC_1724_MONOMER, MetaCyc_GHGC_1774_MONOMER, MetaCyc_GHGC_2257_MONOMER, MetaCyc_GHGC_1515_MONOMER, MetaCyc_GHGC_3047_MONOMER, bcf_26670, bcf_21015, MetaCyc_GHGC_5333_MONOMER, MetaCyc_GHGC_5334_MONOMER, bcf_19570, MetaCyc_GHGC_3914_MONOMER

Subsystem: Cyanoamino acid metabolism